Pentose and glucuronate interconversions in Escherichia hermannii NBRC 105704
Subsystem of AGORA 1.03 Escherichia hermannii NBRC 105704, a genome-scale metabolic model of Escherichia hermannii NBRC 105704. It holds 16 reactions and 22 genes.

reaction | equation | compartment | EC | gene rule | PMID
A5PISO: arabinose-5-phosphate isomerase | D-ribulose 5-phosphate(2-) <=> D-Arabinose 5-phosphate | cytosol | 5.3.1.13 | g.24323.CDS.1382 or g.24323.CDS.1445 | -
ARABDPT: ATP:D-arabinose 5-phosphotransferase | D-Arabinose + ATP <=> ADP + D-Arabinose 5-phosphate + proton | cytosol | - | g.24323.CDS.1520 | -
ARAI: L-arabinose isomerase | L-arabinose <=> L-Ribulose | cytosol | 5.3.1.4, 5.3.1.5 | g.24323.CDS.1786 or g.24323.CDS.2119 | -
DRIBI: D ribose aldose ketose isomerase | D-ribose <=> D-ribulose | cytosol | - | g.24323.CDS.3451 | -
GUI1: glucuronate isomerase (D-glucuronate) | D-glucuronate <=> D-Fructuronate | cytosol | 5.3.1.12 | g.24323.CDS.3515 or g.24323.CDS.2027 | -
MANAO: Mannonate oxidoreductase | D-Mannonate + Nicotinamide adenine dinucleotide <=> D-Fructuronate + proton + Nicotinamide adenine dinucleotide - reduced | cytosol | 1.1.1.57 | g.24323.CDS.2899 or g.24323.CDS.76 | -
GUI2: glucuronate isomerase (D-galacturonate) | D-Galacturonate <=> D-Tagaturonate | cytosol | 5.3.1.12 | g.24323.CDS.3515 or g.24323.CDS.2027 | -
TAGURr: tagaturonate reductase | D-Altronate + Nicotinamide adenine dinucleotide <=> proton + Nicotinamide adenine dinucleotide - reduced + D-Tagaturonate | cytosol | 1.1.1.58 | g.24323.CDS.2315 | -
MNNH: D-mannonate hydrolyase | D-Mannonate => 2-Dehydro-3-deoxy-D-gluconate + Water | cytosol | 4.2.1.8 | g.24323.CDS.2933 | -
DDGLK: 2-dehydro-3-deoxygluconokinase | 2-Dehydro-3-deoxy-D-gluconate + ATP => 2-Dehydro-3-deoxy-D-gluconate 6-phosphate + ADP + proton | cytosol | 2.7.1.178, 2.7.1.45 | 1115512.3.peg.1805 | -
PRKIN: ATP:D-ribulose-5-phosphate 1-phosphotransferase | ATP + D-ribulose 5-phosphate(2-) <=> ADP + proton + D-Ribulose 1,5-bisphosphate | cytosol | - | g.24323.CDS.3580 or g.24323.CDS.3782 | -
RB5PE: L-ribulose-5-phosphate 3-epimerase | L-Ribulose 5-phosphate <=> L-Xylulose 5-phosphate | cytosol | - | 1115512.3.peg.2498 | -
RBP4E: L-ribulose-phosphate 4-epimerase | L-Ribulose 5-phosphate <=> D-xylulose 5-phosphate(2-) | cytosol | 5.1.3.4 | g.24323.CDS.1137 | -
RMK2: Rhamnulokinase | ATP + L-xylulose <=> ADP + proton + L-Xylulose 1-phosphate | cytosol | - | g.24323.CDS.1290 | -
UDPGDr: UDPglucoseNAD+ oxidoreductase | Water + 2 Nicotinamide adenine dinucleotide + UDPglucose <=> 3 proton + 2 Nicotinamide adenine dinucleotide - reduced + UDP-D-glucuronate | cytosol | - | g.24323.CDS.3228 or g.24323.CDS.3124 | -
XYLI1: xylose isomerase | aldehydo-D-xylose <=> D-xylulose | cytosol | 5.3.1.5 | g.24323.CDS.1249 or g.24323.CDS.3360 | -